Transport, mitochondrial in Homo sapiens (part 1 of 2)
Subsystem of Recon2.v04 (opencobra/cobratoolbox), a genome-scale metabolic model of Homo sapiens. It holds 309 reactions and 33 genes.

1. 5-glutamyl-10FTHF transport, mitochondrial (10FTHF5GLUtm)
   10-formyltetrahydrofolate-[Glu](5) [mitochondrion] => 10-formyltetrahydrofolate-[Glu](5) [cytosol]
   Evidence: PMID 11375437
   Note: mechanism is unknown IT

2. 6-glutamyl-10FTHF transport, mitochondrial (10FTHF6GLUtm)
   10-formyltetrahydrofolate-[Glu](6) [mitochondrion] => 10-formyltetrahydrofolate-[Glu](6) [cytosol]
   Evidence: PMID 11375437
   Note: mechanism is unknown IT

3. 7-glutamyl-10FTHF transport, mitochondrial (10FTHF7GLUtm)
   10-formyltetrahydrofolate-[Glu](7) [mitochondrion] => 10-formyltetrahydrofolate-[Glu](7) [cytosol]
   Evidence: PMID 11375437
   Note: mechanism is unknown IT

4. 10-Formyltetrahydrofolate mitochondrial transport via diffusion (10FTHFtm)
   10-Formyltetrahydrofolate [cytosol] <=> 10-Formyltetrahydrofolate [mitochondrion]
   Evidence: PMID 11375437

5. 11-deoxycortisol intracellular transport (11DOCRTSLtm)
   11-deoxycortisol [cytosol] <=> 11-deoxycortisol [mitochondrion]
   Note: unknown mechanism NJ

6. 11-deoxycorticosterone intracellular transport (11DOCRTSTRNtm)
   11-deoxycorticosterone [cytosol] <=> 11-deoxycorticosterone [mitochondrion]
   Note: unknown mechanism NJ

7. 24,25-Dihydroxyvitamin D2 transport from mitochondria (24_25DHVITD2tm)
   24R,25-Dihyoxyvitamin D2 [mitochondrion] => 24R,25-Dihyoxyvitamin D2 [cytosol]

8. 24,25-Dihydroxyvitamin D3 transport from mitochondria (24_25DHVITD3tm)
   (24R)-24,25-dihydroxycalciol [mitochondrion] => (24R)-24,25-dihydroxycalciol [cytosol]

9. 3-amino-isobutyrate transport, mitochondrial (3AIBtm)
   (S)-3-aminoisobutyric acid [mitochondrion] => (S)-3-aminoisobutyric acid [cytosol]
   Genes: (ABAT) or (ABAT)

10. 3-methyl-2-oxobutanoate mitochondrial transport via proton symport (3MOBt2im)
   proton [cytosol] + 3-methyl-2-oxobutanoate [cytosol] => proton [mitochondrion] + 3-methyl-2-oxobutanoate [mitochondrion]
   Evidence: PMID 8428987

11. 3-Methyl-2-oxopentanoate mitochondrial transport via proton symport (3MOPt2im)
   proton [cytosol] + 3-methyl-2-oxopentanoate [cytosol] => proton [mitochondrion] + 3-methyl-2-oxopentanoate [mitochondrion]
   Evidence: PMID 8428987

12. 4-aminobutanoate mitochondrial transport via diffusion (4ABUTtm)
   4-Aminobutanoate [cytosol] <=> 4-Aminobutanoate [mitochondrion]
   Evidence: PMID 10407778

13. 4-methyl-2-oxopentanoate mitochondrial transport  via proton symport (4MOPt2im)
   proton [cytosol] + 4-methyl-2-oxopentanoate [cytosol] => proton [mitochondrion] + 4-methyl-2-oxopentanoate [mitochondrion]
   Evidence: PMID 8428987

14. 4-methylpentanal transport (mitochondria) (4MPTNLtm)
   4-methylpentanal [cytosol] <=> 4-methylpentanal [mitochondrion]
   Evidence: PMID 8428987

15. 5-glutamyl-THF transport,m mitochondrial (5THFtm)
   pentaglutamyl folate (THF) [mitochondrion] => pentaglutamyl folate (THF) [cytosol]
   Evidence: PMID 11375437
   Note: unknown mechanism. IT

16. 6-glutamyl-DHF transport,m mitochondrial (6DHFtm)
   hexaglutamyl folate (DHF) [mitochondrion] => hexaglutamyl folate (DHF) [cytosol]
   Evidence: PMID 11375437
   Note: unknown mechanism. IT

17. 6-glutamyl-THF transport,m mitochondrial (6THFtm)
   hexaglutamyl folate (THF) [mitochondrion] => hexaglutamyl folate (THF) [cytosol]
   Evidence: PMID 11375437
   Note: unknown mechanism. IT

18. 7-glutamyl-DHF transport,m mitochondrial (7DHFtm)
   heptaglutamyl folate (DHF) [mitochondrion] => heptaglutamyl folate (DHF) [cytosol]
   Evidence: PMID 11375437
   Note: unknown mechanism. IT

19. 7-glutamyl-THF transport,m mitochondrial (7THFtm)
   heptaglutamyl folate (THF) [mitochondrion] => heptaglutamyl folate (THF) [cytosol]
   Evidence: PMID 11375437
   Note: unknown mechanism. IT

20. Aminoacetone transport (mitochondrial) (AACTtm)
   ammonioacetone [mitochondrion] => ammonioacetone [cytosol]

21. Acetoacetate mitochondrial transport via H+ symport (ACACt2m)
   proton [cytosol] + acetoacetate [cytosol] <=> proton [mitochondrion] + acetoacetate [mitochondrion]
   Genes: SLC16A1
   Evidence: PMID 28726, 627555
   Note: IT, TDV changed name from "tm2" to "t2m" - NCD

22. Active transport (r1464), EC 1.3.1.27
   pyruvate [mitochondrion] + acetoacetate [cytosol] <=> pyruvate [cytosol] + acetoacetate [mitochondrion]

23. pyruvate mitochondrial transport via proton symport (PYRt2m)
   proton [cytosol] + pyruvate [cytosol] <=> proton [mitochondrion] + pyruvate [mitochondrion]
   Genes: SLC16A1
   Evidence: PMID 14598172, 6987111
   Note: IF changed name from "tm" to "t2m" - NCD

24. acetaldehyde mitochondrial diffusion (ACALDtm)
   acetaldehyde [mitochondrion] <=> acetaldehyde [cytosol]
   Evidence: PMID 9028626

25. acetone mitochondrial transport via proton symport (ACETONEt2m)
   proton [cytosol] + Acetone [cytosol] <=> proton [mitochondrion] + Acetone [mitochondrion]
   Genes: SLC16A1

26. Free diffusion (r0927)
   Acetone [mitochondrion] => Acetone [extracellular space]
   Evidence: PMID 4358819 Closed in the default model.

27. O-acetylcarnintine transport into mitochondria via diffusion (ACRNtm)
   O-acetylcarnitine [cytosol] => O-acetylcarnitine [mitochondrion]
   Genes: SLC25A20
   Evidence: PMID 14598172, 977593

28. acetate mitochondrial transport via proton symport (ACt2m)
   proton [cytosol] + acetate [cytosol] <=> proton [mitochondrion] + acetate [mitochondrion]
   Evidence: PMID 10198029, 15755952

29. adenosine facilated transport in mitochondria (ADNtm)
   Adenosine [cytosol] <=> Adenosine [mitochondrion]
   Genes: SLC29A1
   Evidence: PMID 10722669, 12838422, 14607828

30. aldosterone intracellular transport (ALDSTRNtm)
   aldosterone [cytosol] <=> aldosterone [mitochondrion]
   Note: specific mechanism not known NJ

31. S-Adenosyl-L-methionine reversible transport, mitochondrial (AMETt2m)
   S-Adenosyl-L-methionine [cytosol] + S-Adenosyl-L-homocysteine [mitochondrion] <=> S-Adenosyl-L-homocysteine [cytosol] + S-Adenosyl-L-methionine [mitochondrion]
   Genes: (SLC25A26) or (SLC25A26) or (SLC25A26)
   Evidence: PMID 14674884
   Note: Added by RS/TV (6/17/05)

32. diffusion of S-Adenosyl-L-homocysteine (AHCYStd)
   S-Adenosyl-L-homocysteine [mitochondrion] <=> S-Adenosyl-L-homocysteine [cytosol]
   Evidence: PMID 8283303

33. diffusion of S-Adenosyl-L-methionine (AMETtd)
   S-Adenosyl-L-methionine [cytosol] <=> S-Adenosyl-L-methionine [mitochondrion]

34. L-asparagine transport, mitochondrial (ASNtm)
   L-asparagine [cytosol] => L-asparagine [mitochondrion]

35. ADP/ATP transporter, mitochondrial (ATPtm), EC 2.7.4.6
   ADP [cytosol] + ATP [mitochondrion] => ATP [cytosol] + ADP [mitochondrion]
   Genes: (SLC25A4) or (SLC25A6) or (SLC25A5)
   Evidence: PMID 14598172

36. Beta-alanine reversible mitochondrial transport (diffusion) (BALAtmr)
   beta-alanine [cytosol] <=> beta-alanine [mitochondrion]
   Evidence: PMID 15304357

37. (R)-3-Hydroxybutanoate mitochondrial transport via H+ symport (BHBtm)
   proton [cytosol] + (R)-3-hydroxybutyrate [cytosol] <=> proton [mitochondrion] + (R)-3-hydroxybutyrate [mitochondrion]
   Evidence: PMID 3427918

38. Biotin reversible transport via proton symport, mitochondria (BTNt2m)
   proton [cytosol] + Biotin [cytosol] <=> proton [mitochondrion] + Biotin [mitochondrion]
   Genes: SLC16A1
   Evidence: PMID 12949353, 15121743, 16011464

39. Butyrate mitochondrial transport via proton symport, reversible (BUTt2m)
   proton [cytosol] + butyrate [cytosol] <=> proton [mitochondrion] + butyrate [mitochondrion]
   Genes: SLC16A1

40. Cob(II)alamine transport, mitochondrial (CBL2tm)
   Cob(II)alamin [cytosol] => Cob(II)alamin [mitochondrion]
   Genes: MMAA
   Evidence: PMID 12438653, 14633777, 6313022

41. Calcitroic acid transport from mitochondria (CCA_D3tm)
   Calcitroic acid (D3) [mitochondrion] => Calcitroic acid (D3) [cytosol]

42. intracellular transport (CDPDAGtm)
   CDP-diacylglycerol(2-) [cytosol] <=> CDP-diacylglycerol(2-) [mitochondrion]
   Note: unknown mechanism, presumed diffusion NJ

43. choline transport via diffusion (cytosol to mitochondria) (CHLtm)
   Choline [cytosol] <=> Choline [mitochondrion]
   Evidence: PMID 10984

44. cholesterol intracellular transport (CHSTEROLt1)
   cholesterol [lysosome] <=> cholesterol [mitochondrion]
   Genes: STARD3
   Evidence: PMID 12070139, 12370263, 12770731
   Note: specific mechanism not known, proton dependence for trans-mit transport has been suggested, however directionality and stoichiometry has not yet been elucidated. see PMID: 12770731 and others NJ. NS: transport from lysozyme to mitochondria?

45. cholesterol intracellular transport (CHSTEROLt2)
   cholesterol [endoplasmic reticulum] <=> cholesterol [mitochondrion]
   Evidence: PMID 12370263, 12770731
   Note: specific mechanism not known, proton dependence for trans-mit transport has been suggested, however directionality and stoichiometry has not yet been elucidated. see PMID: 12770731 and others NJ

46. cholesterol intracellular transport (CHSTEROLt3)
   cholesterol [cytosol] <=> cholesterol [mitochondrion]
   Evidence: PMID 12370263, 12770731
   Note: specific mechanism not known, proton dependence for trans-mit transport has been suggested, however directionality and stoichiometry has not yet been elucidated. see PMID: 12770731 and others NJ

47. CO2 transport (diffusion), mitochondrial (CO2tm)
   carbon dioxide [cytosol] <=> carbon dioxide [mitochondrion]
   Evidence: PMID 3081508

48. CoA transporter (COAtm)
   Coenzyme A [cytosol] <=> Coenzyme A [mitochondrion]
   Genes: SLC25A16
   Evidence: PMID 14598172
   Note: TV May not a "real" transporter, use in heart mitochondria model only

49. cortisol intracellular transport (CRTSLtm)
   cortisol [cytosol] <=> cortisol [mitochondrion]
   Note: unknown mechanism NJ

50. corticosterone intracellular transport (CRTSTRNtm)
   corticosterone [cytosol] <=> corticosterone [mitochondrion]
   Note: unknown mechanism NJ

51. Cyanide transport via diffusion (mitochondrial) (CYANtm)
   hydrogen cyanide [cytosol] <=> hydrogen cyanide [mitochondrion]
   Note: assumed to be readily diffusible  MM

52. cytidine facilated transport in mitochondria (CYTDtm)
   Cytidine [cytosol] <=> Cytidine [mitochondrion]
   Genes: SLC29A1
   Evidence: PMID 10722669, 12838422, 14607828

53. lipid, flip-flop intracellular transport (DECDPtm)
   all trans Decaprenyl diphosphate [cytosol] <=> all trans Decaprenyl diphosphate [mitochondrion]
   Evidence: PMID 12840657
   Note: ubiquinone precursor, transport by "diffusion" -> actually beleived to be flip-flop mechanism (PMID: 12840657). NJ

54. deoyguanosine transport in mitochondria (DGSNtm)
   Deoxyguanosine [cytosol] <=> Deoxyguanosine [mitochondrion]
   Evidence: PMID 3696164

55. dihydrofolate reversible mitochondrial transport (DHFtm)
   7,8-Dihydrofolate [cytosol] <=> 7,8-Dihydrofolate [mitochondrion]
   Evidence: PMID 11375437

56. D-lactate transport, mitochondrial (D_LACtm)
   proton [cytosol] + (R)-lactate [cytosol] <=> proton [mitochondrion] + (R)-lactate [mitochondrion]
   Genes: SLC16A1

57. dimethylglycine transport via diffusion (cytosol to mitochondria) (DMGtm)
   N,N-dimethylglycine [cytosol] <=> N,N-dimethylglycine [mitochondrion]

58. dATP transport via ADP antiport (DNDPt1m)
   ADP [mitochondrion] + dATP [cytosol] => ADP [cytosol] + dATP [mitochondrion]
   Genes: SLC25A19
   Evidence: PMID 11226231

59. dATP transport via ATP antiport (DNDPt2m)
   ATP [mitochondrion] + dATP [cytosol] => ATP [cytosol] + dATP [mitochondrion]
   Genes: SLC25A19
   Evidence: PMID 11226231

60. dUTP transport via ADP antiport (DNDPt42m)
   ADP [mitochondrion] + dUTP [cytosol] => ADP [cytosol] + dUTP [mitochondrion]
   Genes: SLC25A19
   Evidence: PMID 11226231

61. dUTP transport via ATP antiport (DNDPt43m)
   ATP [mitochondrion] + dUTP [cytosol] => ATP [cytosol] + dUTP [mitochondrion]
   Genes: SLC25A19
   Evidence: PMID 11226231

62. dTTP transport via ATP antiport (DNDPt44m)
   ATP [mitochondrion] + dTTP [cytosol] => ATP [cytosol] + dTTP [mitochondrion]
   Genes: SLC25A19
   Evidence: PMID 11226231

63. dTTP transport via ADP antiport (DNDPt45m)
   ADP [mitochondrion] + dTTP [cytosol] => ADP [cytosol] + dTTP [mitochondrion]
   Genes: SLC25A19
   Evidence: PMID 11226231

64. dCTP transport via ADP antiport (DNDPt55m)
   ADP [mitochondrion] + dCTP [cytosol] => ADP [cytosol] + dCTP [mitochondrion]
   Genes: SLC25A19
   Evidence: PMID 11226231

65. dCTP transport via ATP antiport (DNDPt56m)
   ATP [mitochondrion] + dCTP [cytosol] => ATP [cytosol] + dCTP [mitochondrion]
   Genes: SLC25A19
   Evidence: PMID 11226231

66. dGTP transport via ATP antiport (DNDPt57m)
   ATP [mitochondrion] + dGTP [cytosol] => ATP [cytosol] + dGTP [mitochondrion]
   Genes: SLC25A19
   Evidence: PMID 11226231

67. dGTP transport via ADP antiport (DNDPt58m)
   ADP [mitochondrion] + dGTP [cytosol] => ADP [cytosol] + dGTP [mitochondrion]
   Genes: SLC25A19
   Evidence: PMID 11226231

68. formaldehyde transport via diffusion (mitochondrial) (FALDtm)
   formaldehyde [mitochondrion] <=> formaldehyde [cytosol]

69. iron (II) transport (FE2tm)
   proton [cytosol] + Fe2+ [cytosol] => proton [mitochondrion] + Fe2+ [mitochondrion]
   Evidence: PMID 10383398, 12755454
   Note: TDV Lange H, 1999.

70. formate mitochondrial transport (FORt2m)
   Formate [mitochondrion] <=> Formate [cytosol]

71. Fumarate:sulfite antiport, mitochondrial (FUMSO3tm)
   Sulfite [mitochondrion] + Fumarate [cytosol] <=> Sulfite [cytosol] + Fumarate [mitochondrion]
   Genes: SLC25A10
   Evidence: PMID 14598172, 4441366

72. Fumarate:sulfate antiport, mitochondrial (FUMSO4tm)
   Fumarate [cytosol] + sulfate [mitochondrion] <=> Fumarate [mitochondrion] + sulfate [cytosol]
   Genes: SLC25A10
   Evidence: PMID 14598172, 4441366

73. fumarate transport, mitochondrial (FUMtm)
   hydrogenphosphate [mitochondrion] + Fumarate [cytosol] <=> hydrogenphosphate [cytosol] + Fumarate [mitochondrion]
   Genes: SLC25A10
   Evidence: PMID 14598172, 3587497

74. Fumarate:thiosulfate antiport, mitochondrial (FUMTSULtm)
   Fumarate [cytosol] + thiosulfate(2-) [mitochondrion] <=> Fumarate [mitochondrion] + thiosulfate(2-) [cytosol]
   Genes: SLC25A10
   Evidence: PMID 14598172, 4441366

75. Mitochondrial Carrier (MC) TCDB:2.A.29.2.2 (r0821)
   Fumarate [cytosol] + Succinate [mitochondrion] <=> Succinate [cytosol] + Fumarate [mitochondrion]
   Genes: SLC25A10
   Evidence: PMID 10585886, 14598172, 17173541, 18406340, 4424886, 4441366, 5099217, 8329439

76. Mitochondrial Carrier (MC) TCDB:2.A.29.2.2 (r0822)
   Fumarate [cytosol] + (S)-malate(2-) [mitochondrion] <=> (S)-malate(2-) [cytosol] + Fumarate [mitochondrion]
   Genes: SLC25A10
   Evidence: PMID 10585886, 14598172, 17173541, 18406340, 4424886, 4441366, 5099217, 8329439

77. alpha-ketoglutarate/malate transporter (AKGMALtm)
   2-Oxoglutarate [mitochondrion] + (S)-malate(2-) [cytosol] <=> 2-Oxoglutarate [cytosol] + (S)-malate(2-) [mitochondrion]
   Genes: (SLC25A11) or (SLC25A10)
   Evidence: PMID 14598172

78. Mitochondrial Carrier (MC) TCDB:2.A.29.2.2 (r0819)
   2-Oxoglutarate [cytosol] + Succinate [mitochondrion] <=> 2-Oxoglutarate [mitochondrion] + Succinate [cytosol]
   Genes: SLC25A10
   Evidence: PMID 10585886, 14598172, 17173541, 18406340, 4424886, 4441366, 5099217, 8329439

79. Mitochondrial Carrier (MC) TCDB:2.A.29.7.2 (r2373)
   2-Oxoglutarate [cytosol] + Citrate [mitochondrion] <=> 2-Oxoglutarate [mitochondrion] + Citrate [cytosol]
   Genes: SLC25A1
   Evidence: PMID 14598172, 16919238, 17173541, 18406340, 8132483

80. Mitochondrial Carrier (MC) TCDB:2.A.29.7.2 (r2377)
   2-Oxoglutarate [cytosol] + cis-aconitate(3-) [mitochondrion] <=> 2-Oxoglutarate [mitochondrion] + cis-aconitate(3-) [cytosol]
   Genes: SLC25A1
   Evidence: PMID 14598172, 16919238, 17173541, 18406340, 8132483

81. Mitochondrial Carrier (MC) TCDB:2.A.29.7.2 (r2371)
   Citrate [mitochondrion] + cis-aconitate(3-) [cytosol] <=> Citrate [cytosol] + cis-aconitate(3-) [mitochondrion]
   Genes: SLC25A1
   Evidence: PMID 14598172

82. Mitochondrial Carrier (MC) TCDB:2.A.29.7.2 (r2372)
   Isocitrate [mitochondrion] + cis-aconitate(3-) [cytosol] <=> Isocitrate [cytosol] + cis-aconitate(3-) [mitochondrion]
   Genes: SLC25A1
   Evidence: PMID 14598172

83. Mitochondrial Carrier (MC) TCDB:2.A.29.7.2 (r2378)
   Succinate [cytosol] + cis-aconitate(3-) [mitochondrion] <=> Succinate [mitochondrion] + cis-aconitate(3-) [cytosol]
   Genes: SLC25A1
   Evidence: PMID 14598172, 16919238, 17173541, 18406340, 8132483

84. Mitochondrial Carrier (MC) TCDB:2.A.29.7.2 (r2379)
   (S)-malate(2-) [cytosol] + cis-aconitate(3-) [mitochondrion] <=> (S)-malate(2-) [mitochondrion] + cis-aconitate(3-) [cytosol]
   Genes: SLC25A1
   Evidence: PMID 14598172, 16919238, 17173541, 18406340, 8132483

85. Mitochondrial Carrier (MC) TCDB:2.A.29.7.2 (r2380)
   oxalate(2-) [cytosol] + cis-aconitate(3-) [mitochondrion] <=> cis-aconitate(3-) [cytosol] + oxalate(2-) [mitochondrion]
   Genes: SLC25A1
   Evidence: PMID 14598172, 16919238, 17173541, 18406340, 8132483

86. Mitochondrial Carrier (MC) TCDB:2.A.29.7.2 (r2389)
   proton [cytosol] + 2-Oxoglutarate [mitochondrion] + cis-aconitate(3-) [cytosol] => proton [mitochondrion] + 2-Oxoglutarate [cytosol] + cis-aconitate(3-) [mitochondrion]
   Genes: SLC25A1
   Evidence: PMID 14598172

87. Mitochondrial Carrier (MC) TCDB:2.A.29.7.2 (r2394)
   Phosphoenolpyruvate [cytosol] + cis-aconitate(3-) [mitochondrion] => Phosphoenolpyruvate [mitochondrion] + cis-aconitate(3-) [cytosol]
   Genes: SLC25A1
   Evidence: PMID 14598172

88. Mitochondrial Carrier (MC) TCDB:2.A.29.7.2 (r2390)
   proton [cytosol] + Succinate [mitochondrion] + cis-aconitate(3-) [cytosol] => proton [mitochondrion] + Succinate [cytosol] + cis-aconitate(3-) [mitochondrion]
   Genes: SLC25A1
   Evidence: PMID 14598172

89. succinate transport, mitochondrial (SUCCt2m)
   hydrogenphosphate [mitochondrion] + Succinate [cytosol] <=> hydrogenphosphate [cytosol] + Succinate [mitochondrion]
   Genes: SLC25A10
   Evidence: PMID 14598172

90. Mitochondrial Carrier (MC) TCDB:2.A.29.2.2 (r0829)
   Succinate [cytosol] + sulfate [mitochondrion] <=> sulfate [cytosol] + Succinate [mitochondrion]
   Genes: SLC25A10
   Evidence: PMID 10585886, 14598172, 4424886, 4441366, 5099217, 8329439

91. Malate:sulfate antiport, mitochondrial (MALSO4tm)
   (S)-malate(2-) [cytosol] + sulfate [mitochondrion] <=> (S)-malate(2-) [mitochondrion] + sulfate [cytosol]
   Genes: SLC25A10
   Evidence: PMID 14598172, 4441366

92. citrate transport, mitochondrial (CITtam)
   Citrate [cytosol] + (S)-malate(2-) [mitochondrion] <=> Citrate [mitochondrion] + (S)-malate(2-) [cytosol]
   Genes: SLC25A1
   Evidence: PMID 14598172
   Note: antiport with malate IF

93. citrate transport, mitochondrial (CITtbm)
   Citrate [cytosol] + Phosphoenolpyruvate [mitochondrion] <=> Phosphoenolpyruvate [cytosol] + Citrate [mitochondrion]
   Genes: SLC25A1
   Evidence: PMID 14598172
   Note: antiport with PEP IF

94. Mitochondrial Carrier (MC) TCDB:2.A.29.7.2 (r0915)
   Citrate [cytosol] + Succinate [mitochondrion] <=> Citrate [mitochondrion] + Succinate [cytosol]
   Genes: SLC25A1
   Evidence: PMID 14598172, 16919238, 17173541, 18406340, 8132483

95. Mitochondrial Carrier (MC) TCDB:2.A.29.7.2 (r0917)
   Citrate [cytosol] + Isocitrate [mitochondrion] <=> Isocitrate [cytosol] + Citrate [mitochondrion]
   Genes: SLC25A1
   Evidence: PMID 14598172

96. Mitochondrial Carrier (MC) TCDB:2.A.29.7.2 (r2374)
   Citrate [mitochondrion] + oxalate(2-) [cytosol] <=> Citrate [cytosol] + oxalate(2-) [mitochondrion]
   Genes: SLC25A1
   Evidence: PMID 14598172, 16919238, 17173541, 18406340, 8132483

97. Mitochondrial Carrier (MC) TCDB:2.A.29.7.2 (r2381)
   proton [cytosol] + 2-Oxoglutarate [mitochondrion] + Citrate [cytosol] => proton [mitochondrion] + 2-Oxoglutarate [cytosol] + Citrate [mitochondrion]
   Genes: SLC25A1
   Evidence: PMID 14598172

98. Mitochondrial Carrier (MC) TCDB:2.A.29.2.7 (r2419)
   2-Oxoglutarate [cytosol] + hydrogenphosphate [mitochondrion] => hydrogenphosphate [cytosol] + 2-Oxoglutarate [mitochondrion]
   Genes: SLC25A10
   Evidence: PMID 10585886, 14598172, 4424886, 4441366, 5099217, 8329439

99. Mitochondrial Carrier (MC) TCDB:2.A.29.7.2 (r2385)
   proton [cytosol] + 2-Oxoglutarate [mitochondrion] + Isocitrate [cytosol] => proton [mitochondrion] + 2-Oxoglutarate [cytosol] + Isocitrate [mitochondrion]
   Genes: SLC25A1
   Evidence: PMID 14598172

100. Mitochondrial Carrier (MC) TCDB:2.A.29.2.1 (r2520)
   2-Oxoglutarate [mitochondrion] + Reduced glutathione [cytosol] <=> 2-Oxoglutarate [cytosol] + Reduced glutathione [mitochondrion]
   Genes: SLC25A11
   Evidence: PMID 15845418

101. Mitochondrial Carrier (MC) TCDB:2.A.29.2.7 (r0885)
   hydrogenphosphate [mitochondrion] + Reduced glutathione [cytosol] <=> hydrogenphosphate [cytosol] + Reduced glutathione [mitochondrion]
   Genes: SLC25A10
   Evidence: PMID 15845418, 16600197, 9639574

102. Mitochondrial Carrier (MC) TCDB:2.A.29.7.2 (r0913)
   Isocitrate [mitochondrion] + (S)-malate(2-) [cytosol] <=> Isocitrate [cytosol] + (S)-malate(2-) [mitochondrion]
   Genes: SLC25A1
   Evidence: PMID 14598172, 16919238, 17173541, 18406340, 8132483

103. Mitochondrial Carrier (MC) TCDB:2.A.29.7.2 (r2375)
   Isocitrate [mitochondrion] + Succinate [cytosol] <=> Isocitrate [cytosol] + Succinate [mitochondrion]
   Genes: SLC25A1
   Evidence: PMID 14598172, 16919238, 17173541, 18406340, 8132483

104. Mitochondrial Carrier (MC) TCDB:2.A.29.7.2 (r2376)
   Isocitrate [mitochondrion] + oxalate(2-) [cytosol] <=> Isocitrate [cytosol] + oxalate(2-) [mitochondrion]
   Genes: SLC25A1
   Evidence: PMID 14598172, 16919238, 17173541, 18406340, 8132483

105. Mitochondrial Carrier (MC) TCDB:2.A.29.7.2 (r2386)
   proton [cytosol] + Isocitrate [cytosol] + Succinate [mitochondrion] => proton [mitochondrion] + Isocitrate [mitochondrion] + Succinate [cytosol]
   Genes: SLC25A1
   Evidence: PMID 14598172

106. Mitochondrial Carrier (MC) TCDB:2.A.29.7.2 (r2393)
   Phosphoenolpyruvate [cytosol] + Isocitrate [mitochondrion] => Isocitrate [cytosol] + Phosphoenolpyruvate [mitochondrion]
   Genes: SLC25A1
   Evidence: PMID 14598172

107. Mitochondrial Carrier (MC) TCDB:2.A.29.7.2 (r2387)
   proton [cytosol] + Isocitrate [cytosol] + (S)-malate(2-) [mitochondrion] => proton [mitochondrion] + Isocitrate [mitochondrion] + (S)-malate(2-) [cytosol]
   Genes: SLC25A1
   Evidence: PMID 14598172

108. Malate:sulfite antiport, mitochondrial (MALSO3tm)
   Sulfite [mitochondrion] + (S)-malate(2-) [cytosol] <=> Sulfite [cytosol] + (S)-malate(2-) [mitochondrion]
   Genes: SLC25A10
   Evidence: PMID 14598172, 4441366

109. malate transport, mitochondrial (MALtm)
   hydrogenphosphate [mitochondrion] + (S)-malate(2-) [cytosol] <=> hydrogenphosphate [cytosol] + (S)-malate(2-) [mitochondrion]
   Genes: SLC25A10
   Evidence: PMID 14598172

110. Malate:thiosulfate antiport, mitochondrial (MALTSULtm)
   (S)-malate(2-) [cytosol] + thiosulfate(2-) [mitochondrion] <=> (S)-malate(2-) [mitochondrion] + thiosulfate(2-) [cytosol]
   Genes: SLC25A10
   Evidence: PMID 14598172, 4441366

111. Mitochondrial Carrier (MC) TCDB:2.A.29.7.2 (r2391)
   proton [cytosol] + (S)-malate(2-) [mitochondrion] + cis-aconitate(3-) [cytosol] => proton [mitochondrion] + (S)-malate(2-) [cytosol] + cis-aconitate(3-) [mitochondrion]
   Genes: SLC25A1
   Evidence: PMID 14598172

112. Mitochondrial Carrier (MC) TCDB:2.A.29.2.2 (r0830)
   Sulfite [mitochondrion] + Succinate [cytosol] <=> Sulfite [cytosol] + Succinate [mitochondrion]
   Genes: SLC25A10
   Evidence: PMID 10585886, 14598172, 4424886, 4441366, 5099217, 8329439

113. Mitochondrial Carrier (MC) TCDB:2.A.29.2.2 (r0836)
   Sulfite [mitochondrion] + Malonate [cytosol] <=> Sulfite [cytosol] + Malonate [mitochondrion]
   Genes: SLC25A10
   Evidence: PMID 10585886, 14598172, 4424886, 4441366, 5099217, 8329439

114. Mitochondrial Carrier (MC) TCDB:2.A.29.2.2 (r0834)
   hydrogenphosphate [mitochondrion] + Malonate [cytosol] <=> hydrogenphosphate [cytosol] + Malonate [mitochondrion]
   Genes: SLC25A10
   Evidence: PMID 10585886, 14598172, 4424886, 4441366, 5099217, 8329439

115. Mitochondrial Carrier (MC) TCDB:2.A.29.2.2 (r0835)
   sulfate [mitochondrion] + Malonate [cytosol] <=> sulfate [cytosol] + Malonate [mitochondrion]
   Genes: SLC25A10
   Evidence: PMID 10585886, 14598172, 4424886, 4441366, 5099217, 8329439

116. Mitochondrial Carrier (MC) TCDB:2.A.29.7.2 (r2382)
   proton [cytosol] + Citrate [cytosol] + Succinate [mitochondrion] => proton [mitochondrion] + Citrate [mitochondrion] + Succinate [cytosol]
   Genes: SLC25A1
   Evidence: PMID 14598172

117. Mitochondrial Carrier (MC) TCDB:2.A.29.7.2 (r2388)
   proton [cytosol] + Isocitrate [cytosol] + oxalate(2-) [mitochondrion] => proton [mitochondrion] + Isocitrate [mitochondrion] + oxalate(2-) [cytosol]
   Genes: SLC25A1
   Evidence: PMID 14598172

118. Mitochondrial Carrier (MC) TCDB:2.A.29.2.7 (r2420)
   hydrogenphosphate [mitochondrion] + oxalate(2-) [cytosol] <=> hydrogenphosphate [cytosol] + oxalate(2-) [mitochondrion]
   Genes: SLC25A10
   Evidence: PMID 10585886, 14598172, 4424886, 4441366, 5099217, 8329439

119. Mitochondrial Carrier (MC) TCDB:2.A.29.7.2 (r2384)
   proton [cytosol] + Citrate [cytosol] + oxalate(2-) [mitochondrion] => proton [mitochondrion] + Citrate [mitochondrion] + oxalate(2-) [cytosol]
   Genes: SLC25A1
   Evidence: PMID 14598172

120. Mitochondrial Carrier (MC) TCDB:2.A.29.7.2 (r2392)
   proton [cytosol] + cis-aconitate(3-) [cytosol] + oxalate(2-) [mitochondrion] => proton [mitochondrion] + oxalate(2-) [cytosol] + cis-aconitate(3-) [mitochondrion]
   Genes: SLC25A1
   Evidence: PMID 14598172

121. L-glutamine transport via electroneutral transporter (GLNtm)
   L-glutamine [cytosol] => L-glutamine [mitochondrion]
   Note: TV (6/7/2005) Study in rat liver (Soboll, 1991)

122. glyoxylate transport, mitochondrial (GLXtm)
   glyoxylate [cytosol] <=> glyoxylate [mitochondrion]
   Evidence: PMID 15240345

123. Glycine betaine transport via diffusion (mitochondria to cytosol) (GLYBtm)
   glycine betaine [mitochondrion] <=> glycine betaine [cytosol]
   Evidence: PMID 8443213

124. glycerol transport (GLYCtm)
   Glycerol [cytosol] <=> Glycerol [mitochondrion]

125. glycine passive transport to mitochondria (GLYtm)
   Glycine [cytosol] <=> Glycine [mitochondrion]
   Evidence: PMID 7388024
   Note: TDV Biochim Biophys Acta. 1980 Jun 6;598(3):588-94

126. guanosine facilated transport in mitochondria (GSNtm)
   Guanosine [cytosol] <=> Guanosine [mitochondrion]
   Genes: SLC29A1
   Evidence: PMID 10722669, 12838422, 14607828

127. hydrogen peroxide mitochondrial transport (H2O2tm)
   Hydrogen peroxide [cytosol] => Hydrogen peroxide [mitochondrion]
   Evidence: PMID 2989289

128. H2O transport, mitochondrial (H2Otm)
   Water [cytosol] <=> Water [mitochondrion]
   Genes: AQP8
   Evidence: PMID 15749715

129. Hydroxymethylglutaryl-CoA reversible mitochondrial transport (HMGCOAtm)
   Hydroxymethylglutaryl-CoA [cytosol] <=> Hydroxymethylglutaryl-CoA [mitochondrion]
   Evidence: PMID 14713247

130. Uncoupling protein (Htm)
   proton [cytosol] => proton [mitochondrion]
   Genes: (SLC25A14) or (UCP3) or (UCP3) or (UCP2) or (SLC25A14) or (UCP1) or (SLC25A27)
   Evidence: PMID 14598172

131. Isoleucine mitochondrial transport (ILEt5m)
   L-isoleucine [cytosol] <=> L-isoleucine [mitochondrion]
   Evidence: PMID 11004451

132. inosine facilated transport in mitochondria (INStm)
   Inosine [cytosol] <=> Inosine [mitochondrion]
   Genes: SLC29A1
   Evidence: PMID 10722669, 12838422, 14607828

133. leucine mitochondrial transport (LEUt5m)
   L-leucine [cytosol] <=> L-leucine [mitochondrion]
   Evidence: PMID 11004451

134. L-lactate transport via diffusion (cytosol to mitochondria) (L_LACtcm)
   (S)-lactate [cytosol] => (S)-lactate [mitochondrion]
   Genes: AQP9
   Evidence: PMID 12096044, 16126913, 9733774 Closed in the default model.

135. L-lactate transport, mitochondrial (L_LACtm)
   proton [cytosol] + (S)-lactate [cytosol] => proton [mitochondrion] + (S)-lactate [mitochondrion]
   Genes: SLC16A1 Closed in the default model.

136. N-acetyl-L-aspartate transport (mitochondria to cytosol) (NACASPtm)
   N-acetyl-L-aspartate(2-) [mitochondrion] => N-acetyl-L-aspartate(2-) [cytosol]
   Evidence: PMID 11279290

137. superoxide anion transport via diffusion (mitochondria) (O2Stm)
   superoxide [cytosol] <=> superoxide [mitochondrion]
   Evidence: PMID 12939409

138. O2 transport (diffusion) (O2tm)
   O2 [cytosol] <=> O2 [mitochondrion]
   Evidence: PMID 2551143

139. Octanoyl-CoA transport, diffusion (OCCOAtm)
   Octanoyl-CoA (n-C8:0CoA) [cytosol] => Octanoyl-CoA (n-C8:0CoA) [mitochondrion]

140. phosphatidylcholine flippase (PCFLOPm), EC 3.6.3.1
   Water [cytosol] + ATP [cytosol] + Phosphatidylcholine [mitochondrion] => ADP [cytosol] + proton [cytosol] + hydrogenphosphate [cytosol] + Phosphatidylcholine [cytosol]
   Genes: ATP10A
   Evidence: PMID 10856717, 11353404
   Note: See PMID: 10856717 - FLOPPASE activity no detailed data on which compartment ATP hydrolysis occurs, so for the time being assumed to be cytosolic NJ

141. phosphatidylethanolamine scramblase (PE_HStm)
   phosphatidylethanolamine [cytosol] <=> phosphatidylethanolamine [mitochondrion]

142. phosphatidylethanolamine flippase (PEFLIPm), EC 3.6.3.1
   Water [cytosol] + ATP [cytosol] + phosphatidylethanolamine [cytosol] => ADP [cytosol] + proton [cytosol] + hydrogenphosphate [cytosol] + phosphatidylethanolamine [mitochondrion]
   Genes: (ATP8A1) or (ATP10A)
   Evidence: PMID 10198212, 10856717, 11353404
   Note: See PMID: 10856717 - flippase activity no detailed data on which compartment ATP hydrolysis occurs, so for the time being assumed to be cytosolic NJ

143. Heme transport to cytosol (PHEMEtm)
   Protoheme [mitochondrion] <=> Protoheme [cytosol]
   Note: TDV changed name to"tm" to indicate mitochondrial transport NCD

144. phosphate transporter, mitochondrial (PIt2m)
   proton [cytosol] + hydrogenphosphate [cytosol] => proton [mitochondrion] + hydrogenphosphate [mitochondrion]
   Genes: (SLC25A3) or (SLC25A3) or (SLC25A3) or (SLC25A3)
   Evidence: PMID 14598172 Closed in the default model.

145. Propionate transport, diffusion (PPAtm)
   propionate [cytosol] => propionate [mitochondrion]
   Evidence: PMID 8135845
   Note: TDV Short-chain fatty acid can diffuse through mitochondrial membrane

146. pregnenolone intracellular transport (PRGNLONEtm)
   pregnenolone [cytosol] <=> pregnenolone [mitochondrion]
   Note: unknown mechanism NJ

147. L-proline transport, mitochondrial (PROtm)
   L-proline [cytosol] => L-proline [mitochondrion] Closed in the default model.

148. Facilitated diffusion (r0911)
   L-glutamate(1-) [mitochondrion] + L-proline [cytosol] <=> L-glutamate(1-) [cytosol] + L-proline [mitochondrion]
   Evidence: PMID 11004451, 8898903

149. aspartate-glutamate mitochondrial shuttle (ASPGLUm)
   proton [cytosol] + L-glutamate(1-) [cytosol] + L-aspartate(1-) [mitochondrion] => proton [mitochondrion] + L-glutamate(1-) [mitochondrion] + L-aspartate(1-) [cytosol]
   Genes: (SLC25A12) or (SLC25A13)
   Evidence: PMID 14598172

150. cysteinesulfinate-aspartate mitochondrial shuttle (3SALAASPm)
   3-Sulfino-L-alanine [mitochondrion] + L-aspartate(1-) [cytosol] <=> 3-Sulfino-L-alanine [cytosol] + L-aspartate(1-) [mitochondrion]
   Genes: (SLC25A13) or (SLC25A12)
   Evidence: PMID 14598172, 486467

151. L-glutamate reversible transport via proton symport, mitochondrial (GLUt2m)
   proton [cytosol] + L-glutamate(1-) [cytosol] <=> proton [mitochondrion] + L-glutamate(1-) [mitochondrion]
   Genes: (SLC25A18) or (SLC25A12) or (SLC25A22) or (SLC25A13)
   Evidence: PMID 14598172